Valine, leucine and isoleucine degradation in Pseudomonas syringae
Subsystem of Pseudomonas_syringae_pv__syringae_B728a_SEED_model (roschlec/phdproject), a genome-scale metabolic model of Pseudomonas syringae. It holds 12 reactions and 20 genes.
The model file names no subsystems; reactions are grouped by the subsystem or pathway that their identifiers have in BiGG, VMH, KEGG or MetaCyc, so a group may be only a fragment of its pathway.

1. (2S,3S)-3-hydroxy-2-methylbutanoyl-CoA:NAD+ oxidoreductase (rxn02933_c0), EC 1.1.1.178, 1.1.1.35
   NAD + 2-methyl-3-hydroxy-butyryl-CoA <=> NADH + H+ + 2-Methylacetoacetyl-CoA  (cytosol_0)
   Genes: (unknown gene and (fig|205918.64.peg.2953 or fig|205918.64.peg.3346)) or (fig|205918.64.peg.2953 or fig|205918.64.peg.3346)

2. acetyl CoA propanoyl CoA 2 C acetyltransferase (rxn00676_c0), EC 2.3.1.16, 2.3.1.9
   Acetyl-CoA + Propionyl-CoA <=> CoA + 2-Methylacetoacetyl-CoA  (cytosol_0)
   Genes: fig|205918.64.peg.654 or fig|205918.64.peg.3345 or fig|205918.64.peg.2762 or fig|205918.64.peg.3072 or fig|205918.64.peg.828

3. S 3 Hydroxy 3 methylglutaryl CoA hydro lyase trans 3 methylglutaconyl CoA forming (rxn01504_c0), EC 4.2.1.18
   HMG-CoA <=> H2O + 3-Methylglutaconyl-CoA  (cytosol_0)
   Genes: fig|205918.64.peg.2500 or fig|205918.64.peg.2500

4. 3-Methylcrotonoyl-CoA:carbon-dioxide ligase (ADP-forming) (rxn02889_c0), EC 6.4.1.4
   ATP + H2CO3 + Dimethylacryloyl-CoA <=> ADP + Phosphate + H+ + 3-Methylglutaconyl-CoA  (cytosol_0)
   Genes: fig|205918.64.peg.2499 or ((fig|205918.64.peg.2501 or fig|205918.64.peg.1551) and unknown gene)

5. L-Isoleucine:2-oxoglutarate aminotransferase (rxn01575_c0), EC 2.6.1.42
   2-Oxoglutarate + L-Isoleucine <=> L-Glutamate + 3MOP  (cytosol_0)
   Genes: fig|205918.64.peg.1161

6. L-Valine:2-oxoglutarate aminotransferase (rxn00903_c0), EC 2.6.1.42, 2.6.1.6
   2-Oxoglutarate + L-Valine <=> L-Glutamate + 3-Methyl-2-oxobutanoate  (cytosol_0)
   Genes: fig|205918.64.peg.1161

7. L-Leucine:2-oxoglutarate aminotransferase (rxn00806_c0), EC 2.6.1.42, 2.6.1.6, 2.6.1.67
   2-Oxoglutarate + L-Leucine <=> L-Glutamate + 4MOP  (cytosol_0)
   Genes: fig|205918.64.peg.1161

8. (S)-3-Hydroxyisobutyryl-CoA hydro-lyase (rxn02949_c0), EC 4.2.1.17
   H2O + Methacrylyl-CoA <=> (S)-3-Hydroxyisobutyryl-CoA  (cytosol_0)
   Genes: (fig|205918.64.peg.2482 or fig|205918.64.peg.3071) or (fig|205918.64.peg.747 or fig|205918.64.peg.3346)

9. (S)-3-Hydroxyisobutyryl-CoA hydrolase (rxn03433_c0), EC 3.1.2.4
   H2O + (S)-3-Hydroxyisobutyryl-CoA => CoA + H+ + 3-Hydroxyisobutyrate  (cytosol_0)
   Genes: fig|205918.64.peg.1785 or fig|205918.64.peg.1785

10. (2S,3S)-3-Hydroxy-2-methylbutanoyl-CoA hydro-liase (rxn02934_c0), EC 4.2.1.17
   2-methyl-3-hydroxy-butyryl-CoA <=> H2O + Tiglyl-CoA  (cytosol_0)
   Genes: fig|205918.64.peg.3346 or fig|205918.64.peg.747

11. 3-Methylbutanoyl-CoA:(acceptor) 2,3-oxidoreductase (rxn02866_c0), EC 1.3.8.4, 1.3.99.10, 1.3.99.3
   FADH2 + Dimethylacryloyl-CoA => FAD + H+ + Isovaleryl-CoA  (cytosol_0)
   Genes: fig|205918.64.peg.2507 or fig|205918.64.peg.2502

12. L-Alanine:3-oxopropanoate aminotransferase (rxn02925_c0), EC 2.6.1.18
   L-Alanine + 3-Oxo-2-methylpropanoate <=> Pyruvate + L-3-Amino-isobutyrate  (cytosol_0)
   Genes: fig|205918.64.peg.688 or fig|205918.64.peg.4962

Genes: fig|205918.64.peg.1785, fig|205918.64.peg.2953, fig|205918.64.peg.3346, fig|205918.64.peg.2500, fig|205918.64.peg.1161, fig|205918.64.peg.2482, fig|205918.64.peg.3071, fig|205918.64.peg.747, fig|205918.64.peg.2507, fig|205918.64.peg.2502, fig|205918.64.peg.688, fig|205918.64.peg.4962, fig|205918.64.peg.2499, fig|205918.64.peg.2501, fig|205918.64.peg.1551, fig|205918.64.peg.654, fig|205918.64.peg.3345, fig|205918.64.peg.2762, fig|205918.64.peg.3072, fig|205918.64.peg.828